thiamine formation from pyrithiamine and oxythiamine (yeast) in Streptococcus gallolyticus subsp. gallolyticus DSM 16831
Subsystem of Generated by homology with MetaCyc database (JunGeng/Microbiota-D3), a genome-scale metabolic model of Streptococcus gallolyticus subsp. gallolyticus DSM 16831. It holds 4 reactions and 4 genes.

1. hydroxyethylthiazole kinase, EC 2.7.1.50
   ATP + 5-(2-hydroxyethyl)-4-methylthiazole => ADP + H+ + 4-methyl-5-(2-phosphooxyethyl)thiazole  (system)
   Genes: WP_077496928.1

2. TMP diphosphorylase;thiamine-phosphate diphosphorylase;thiamine monophosphate pyrophosphorylase;thiamine phosphate synthase, EC 2.5.1.3
   4-amino-2-methyl-5-(diphosphooxymethyl)pyrimidine + H+ + 4-methyl-5-(2-phosphooxyethyl)thiazole => diphosphate + thiamine phosphate  (system)
   Genes: WP_039695258.1 or WP_077496180.1

3. HMP kinase;4-amino-2-methyl-5-hydroxymethylpyrimidine kinase;hydroxymethylpyrimidine (HMP) kinase, EC 2.7.1.49
   ATP + 4-amino-2-methyl-5-pyrimidinemethanol => ADP + 4-amino-2-methyl-5-(phosphooxymethyl)pyrimidine + H+  (system)
   Genes: WP_077496180.1 or WP_077496930.1

4. 4-amino-2-methyl-5-phosphomethylpyrimidine kinase;HMP-P kinase;4-amino-2-methyl-5-hydroxymethylpyrimidine phosphate kinase;hydroxymethylpyrimidine phosphate (HMP-P) kinase, EC 2.7.4.7
   4-amino-2-methyl-5-(phosphooxymethyl)pyrimidine + ATP => ADP + 4-amino-2-methyl-5-(diphosphooxymethyl)pyrimidine  (system)
   Genes: WP_077496180.1 or WP_077496930.1

Genes: WP_077496180.1, WP_077496930.1, WP_077496928.1, WP_039695258.1